One subsystem of AGORA2 Escherichia coli O10K5LH4 str ATCC 23506, a genome-scale metabolic model of Escherichia coli O10K5LH4 str ATCC 23506, version 2.01: 15 reactions and 22 genes.

- 5-amino-1-(5-phospho-D-ribosyl)imidazole + Water → 4-Amino-5-hydroxymethyl-2-methylpyrimidine + glycolaldehyde + 0.5 O2 + hydrogenphosphate in the cytosol. 4-amino-5-hydroxymethyl-2-methylpyrimidine synthetase, encoded by ECK5_RS22895.
- 4-Amino-5-hydroxymethyl-2-methylpyrimidine + ATP → 4-Amino-2-methyl-5-phosphomethylpyrimidine + ADP + proton in the cytosol. hydroxymethylpyrimidine kinase (ATP) (EC 2.7.1.49), encoded by ECK5_RS18340.
- 4-Amino-2-methyl-5-phosphomethylpyrimidine + ATP → 2-Methyl-4-amino-5-hydroxymethylpyrimidine diphosphate + ADP in the cytosol. phosphomethylpyrimidine kinase (EC 2.7.4.7), encoded by 1246623.3.1049_18.peg.
- 2-Methyl-4-amino-5-hydroxymethylpyrimidine diphosphate + 4-Methyl-5-(2-phosphoethyl)-thiazole + proton → Diphosphate + Thiamin monophosphate in the cytosol. thiamine-phosphate diphosphorylase (EC 2.5.1.3), encoded by ECK5_RS22890.
- Water + Thiamin monophosphate → hydrogenphosphate + Thiamin in the cytosol. Thiamin Phosphatase (EC 3.1.3.1, 3.1.3.100, 3.1.3.2), encoded by WP_001336489.1.
- ATP + Thiamin → ADP + proton + Thiamin monophosphate in the cytosol. thiamine kinase (EC 2.7.1.89), encoded by ECK5_RS19375 or WP_001116592.1.
- ATP + Thiamin monophosphate → ADP + Thiamine diphosphate in the cytosol. thiamine-phosphate kinase (EC 2.7.4.16), encoded by ECK5_RS22150 or WP_000742109.1.
- 2-Methyl-4-amino-5-hydroxymethylpyrimidine diphosphate + 4-Methyl-5-[2-(phosphonooxy)ethyl]-1,3-thiazole-2-carboxylate + 2 proton ⇌ Carbon dioxide + Diphosphate + Thiamin monophosphate in the cytosol. Thiamine-phosphate diphosphorylase, encoded by 1246623.3.47_5.peg.
- Water + Thiamin → 4-Amino-5-hydroxymethyl-2-methylpyrimidine + 4-Methyl-5-(2-hydroxyethyl)-thiazole + proton in the cytosol. thiaminase (EC 3.5.99.2), encoded by ECK5_RS00665 or WP_001237083.1 or WP_000766900.1.
- 4-Methyl-5-(2-hydroxyethyl)-thiazole + ATP → 4-Methyl-5-(2-phosphoethyl)-thiazole + ADP + proton in the cytosol. hydroxyethylthiazole kinase (EC 2.7.1.50), encoded by WP_001195605.1 or ECK5_RS18345.
- 5-amino-1-(5-phospho-D-ribosyl)imidazole + Water + Nicotinamide adenine dinucleotide → 4-Amino-2-methyl-5-phosphomethylpyrimidine + 2 Formate + 3 proton + Nicotinamide adenine dinucleotide - reduced in the cytosol. 4-amino-2-methyl-5-phosphomethylpyrimidine synthetase, no gene assigned.
- 5-amino-1-(5-phospho-D-ribosyl)imidazole + S-Adenosyl-L-methionine → 4-Amino-2-methyl-5-phosphomethylpyrimidine + carbon monoxide + 5-Deoxyadenosine + Formate + 2 proton + L-methionine in the cytosol. 4-amino-2-methyl-5-phosphomethylpyrimidine synthetase, encoded by 1246623.3.46_16.peg.
- Adenylyl-[ThiS protein] + S-sulfanylcysteine-[IscS protein] + Nicotinamide adenine dinucleotide phosphate - reduced ⇌ AMP + HS-[IscS protein] + Nicotinamide adenine dinucleotide phosphate + Thiocarboxy-[ThiS protein] in the cytosol. tRNA uracil 4-sulfurtransferase, encoded by 1246623.3.220_15.peg.
- 1-deoxy-D-xylulose 5-phosphate + Iminoglycine + Thiocarboxy-[ThiS protein] ⇌ 2-[(2R,5Z)-2-Carboxy-4-methylthiazol-5(2H)-ylidene]ethyl phosphate + 2 Water + proton + [ThiS protein] in the cytosol. Thiazole synthase, encoded by 1246623.3.50.peg.
- ATP + L-cysteine + 1-deoxy-D-xylulose 5-phosphate + L-tyrosine → 4-Hydroxy-benzyl alcohol + 4-Methyl-5-(2-phosphoethyl)-thiazole + L-alanine + AMP + Carbon dioxide + Water + proton + Diphosphate in the cytosol. thiazole phosphate synthesis, encoded by unknown gene and ECK5_RS22880 and WP_000577988.1 and unknown gene and ECK5_RS22885 and ECK5_RS22875.

Genes: ECK5_RS22895, 1246623.3.46_16.peg, 1246623.3.50.peg, WP_001195605.1, ECK5_RS18345, ECK5_RS18340, 1246623.3.1049_18.peg, 1246623.3.220_15.peg, WP_001336489.1, ECK5_RS22880, WP_000577988.1, ECK5_RS22885, ECK5_RS22875, ECK5_RS19375, WP_001116592.1, ECK5_RS00665, WP_001237083.1, WP_000766900.1, ECK5_RS22150, WP_000742109.1, ECK5_RS22890, 1246623.3.47_5.peg

Subsystem: Thiamine metabolism